# Toluene degradation - Caballeronia sp. NK8
KEGG pathway cabk00623
Organism: Caballeronia sp. NK8 (Prokaryotes > Bacteria > Betaproteobacteria > Caballeronia)
Genes are placed on KEGG's reference pathway by orthology. The organism may not use every step.
Class: Metabolism > Xenobiotics biodegradation and metabolism

Reactions
* Toluene => Benzyl alcohol. Benzyl alcohol + 2 Oxidized ferredoxin + H2O <=> Toluene + Oxygen + 2 Reduced ferredoxin + 2 H+ (R02550, EC 1.14.15.26, 1.14.13.-). Catalysed by toluene monooxygenase electron transfer component: NK8_60790.
* Benzaldehyde => Benzoate. Benzaldehyde + NAD+ + H2O <=> Benzoate + NADH + H+ (R01419, EC 1.2.1.28). Catalysed by benzaldehyde dehydrogenase (NAD): NK8_62290, NK8_73240.
* Toluene => o-Cresol. Toluene + Oxygen + NADH + H+ <=> o-Cresol + NAD+ + H2O (R03560, EC 1.14.13.243). Catalysed by phenol/toluene 2-monooxygenase (NADH) P3/A3: NK8_49960; phenol/toluene 2-monooxygenase (NADH) P1/A1: NK8_49940; phenol/toluene 2-monooxygenase (NADH) P2/A2: NK8_49950; phenol/toluene 2-monooxygenase (NADH) P4/A4: NK8_49970; phenol/toluene 2-monooxygenase (NADH) P5/A5: NK8_49980; phenol/toluene 2-monooxygenase (NADH) P0/A0: NK8_49930.
* o-Cresol => 2,3-Dihydroxytoluene. o-Cresol + Oxygen + NADH + H+ <=> 2,3-Dihydroxytoluene + NAD+ + H2O (R03608, EC 1.14.13.243). Catalysed by phenol/toluene 2-monooxygenase (NADH) P3/A3: NK8_49960; phenol/toluene 2-monooxygenase (NADH) P1/A1: NK8_49940; phenol/toluene 2-monooxygenase (NADH) P2/A2: NK8_49950; phenol/toluene 2-monooxygenase (NADH) P4/A4: NK8_49970; phenol/toluene 2-monooxygenase (NADH) P5/A5: NK8_49980; phenol/toluene 2-monooxygenase (NADH) P0/A0: NK8_49930.
* Toluene => 3-Cresol. Toluene + Oxygen + NADPH + H+ <=> 3-Cresol + NADP+ + H2O (R03562, EC 1.14.13.-). Catalysed by toluene monooxygenase electron transfer component: NK8_60790.
* 3-Cresol => 2,3-Dihydroxytoluene. 3-Cresol + Oxygen + NADPH + H+ <=> 2,3-Dihydroxytoluene + NADP+ + H2O (R03566, EC 1.14.13.7). Catalysed by phenol 2-monooxygenase (NADPH): NK8_79220.
* 3-Hydroxybenzaldehyde => 3-Hydroxybenzoate. 3-Hydroxybenzaldehyde + NAD+ + H2O <=> 3-Hydroxybenzoate + NADH + H+ (R07667, EC 1.2.1.28). Catalysed by benzaldehyde dehydrogenase (NAD): NK8_62290, NK8_73240.
* Toluene => 4-Cresol. Toluene + NADH + H+ + Oxygen <=> 4-Cresol + NAD+ + H2O (R05666, EC 1.14.13.236). Catalysed by toluene monooxygenase electron transfer component: NK8_60790.
* 4-Cresol => 4-Hydroxybenzaldehyde. 4-Cresol + 4 Oxidized azurin + H2O <=> 4-Hydroxybenzaldehyde + 4 Reduced azurin + 4 H+ (R02675, EC 1.17.9.1). Catalysed by 4-cresol dehydrogenase (hydroxylating) flavoprotein subunit: NK8_38650.
* 4-Hydroxybenzaldehyde => 4-Hydroxybenzoate. 4-Hydroxybenzaldehyde + NAD+ + H2O <=> 4-Hydroxybenzoate + NADH + H+ (R01293, EC 1.2.1.28). Catalysed by benzaldehyde dehydrogenase (NAD): NK8_62290, NK8_73240.
* 4-Methylcatechol => 3-Methyl-cis,cis-hexadienedioate. 4-Methylcatechol + Oxygen <=> 3-Methyl-cis,cis-hexadienedioate (R05299, EC 1.13.11.1). Catalysed by catechol 1,2-dioxygenase: catA (NK8_35960), catA (NK8_49990), catA (NK8_62370).
* 3-Methyl-cis,cis-hexadienedioate => 4-Methylmuconolactone. 4-Methylmuconolactone <=> 3-Methyl-cis,cis-hexadienedioate (R05300, EC 5.5.1.1). Catalysed by muconate cycloisomerase: NK8_35970, catB (NK8_62390).
* 3-Methyl-cis,cis-hexadienedioate <=> 3-Methylmuconolactone (R09229, EC 5.5.1.1). Catalysed by muconate cycloisomerase: NK8_35970, catB.
* 3,5-Dichloro-2-methylmuconate <=> 3,5-Dichloro-2-methylmuconolactone (R09215, EC 5.5.1.7). Catalysed by chloromuconate cycloisomerase: tfdD (NK8_82460).
* 3,5-Dichloro-2-methylmuconolactone => 3-Chloro-2-methyldienelactone. 3,5-Dichloro-2-methylmuconolactone <=> 3-Chloro-2-methyldienelactone + Hydrochloric acid (R09217, EC 5.5.1.7). Catalysed by chloromuconate cycloisomerase: tfdD.
* 3-Chloro-2-methyldienelactone => 3-Chloro-2-methylmaleylacetate. 3-Chloro-2-methyldienelactone + H2O <=> 3-Chloro-2-methylmaleylacetate (R09220, EC 3.1.1.45). Catalysed by carboxymethylenebutenolidase: NK8_21430, NK8_31140, tfdE (NK8_82470).
* 3,5-Dichloro-2-methylmuconate => 2-Chloro-5-methyl-cis-dienelactone. 3,5-Dichloro-2-methylmuconate <=> 2-Chloro-5-methyl-cis-dienelactone + Hydrochloric acid (R09221, EC 5.5.1.7). Catalysed by chloromuconate cycloisomerase: tfdD.
* 2-Chloro-5-methyl-cis-dienelactone => 2-Chloro-5-methylmaleylacetate. 2-Chloro-5-methyl-cis-dienelactone + H2O <=> 2-Chloro-5-methylmaleylacetate (R09222, EC 3.1.1.45). Catalysed by carboxymethylenebutenolidase: NK8_21430, NK8_31140, tfdE.
* 2-Chloro-5-methylmaleylacetate => 5-Methylmaleylacetate. 2-Chloro-5-methylmaleylacetate + NADH + H+ <=> 5-Methylmaleylacetate + NAD+ + Hydrochloric acid (R09223, EC 1.3.1.32). Catalysed by maleylacetate reductase: NK8_47750, NK8_75630, NK8_76380, tfdF (NK8_82480).
* 5-Methylmaleylacetate => 2-Methyl-3-oxoadipate. 5-Methylmaleylacetate + NADH + H+ <=> 2-Methyl-3-oxoadipate + NAD+ (R09224, EC 1.3.1.32). Catalysed by maleylacetate reductase: NK8_47750, NK8_75630, NK8_76380, tfdF.
* 2,4-Dimethylphenol => 4-Hydroxy-3-methylbenzaldehyde. 2,4-Dimethylphenol + 4 Oxidized azurin + H2O <=> 4-Hydroxy-3-methylbenzaldehyde + 4 Reduced azurin + 4 H+ (R11194, EC 1.17.9.1). Catalysed by 4-cresol dehydrogenase (hydroxylating) flavoprotein subunit: NK8_38650.
